Path2Models BMID000000141815: Betalain biosynthesis
Organism: Methanothermococcus okinawensis (strain DSM 14208 / JCM 11175 / IH1)
1 reaction and 1 gene.
The model assigns no subsystems; reactions are grouped by the KEGG pathway of their KEGG reaction, so a group may be only a fragment of its pathway. Arrows are two-way because the pipeline did not curate directions.

1. 3,4-Dihydroxy-L-phenylalanine carboxy-lyase, EC 4.1.1.25, 4.1.1.28
   H(+) + L-dopa zwitterion <=> CO(2) + dopamine  (intracellular)
   Genes: mfnA [Metok_0539]